One subsystem of Stanieria-Cyanosphaera (paromita98/RECONSTRUCTION-OF-GENOME-SCALE-METABOLIC-MODEL), a genome-scale metabolic model of Stanieria cyanosphaera: 5 reactions and 1 gene.

1. GTP 7,8-8,9-dihydrolase, EC 3.5.4.16
   H2O + GTP => 2 H+ + Formate + 7,8-Dihydroneopterin 3'-triphosphate  (cytosol)
   Genes: NC_019748_1_4242135_4242677
   KEGG R00424; MetaNetX MNXR100453

2. formamidopyrimidine nucleoside triphosphate amidohydrolase, EC 3.5.4.16
   H2O + Formamidopyrimidine nucleoside triphosphate <=> H+ + Formate + 2,5-Diaminopyrimidine nucleoside triphosphate  (cytosol)
   Genes: NC_019748_1_4242135_4242677
   MetaNetX MNXR105382

3. 2,5-Diaminopyrimidine nucleoside triphosphate mutase, EC 3.5.4.16
   2,5-Diaminopyrimidine nucleoside triphosphate <=> 2,5-Diamino-6-(5'-triphosphoryl-3',4'-trihydroxy-2'-oxopentyl)- amino-4-oxopyrimidine  (cytosol)
   Genes: NC_019748_1_4242135_4242677
   KEGG R05048; MetaNetX MNXR105383

4. 2-Amino-4-hydroxy-6-(erythro-1,2,3-trihydroxypropyl) dihydropteridine triphosphate hydrolase, EC 3.5.4.16
   2,5-Diamino-6-(5'-triphosphoryl-3',4'-trihydroxy-2'-oxopentyl)- amino-4-oxopyrimidine => H2O + 7,8-Dihydroneopterin 3'-triphosphate  (cytosol)
   Genes: NC_019748_1_4242135_4242677
   KEGG R04639; MetaNetX MNXR105370

5. GTP 8,9-hydrolase, EC 3.5.4.16
   H2O + GTP => H+ + Formamidopyrimidine nucleoside triphosphate  (cytosol)
   Genes: NC_019748_1_4242135_4242677
   MetaNetX MNXR105308

Subsystem: tetrahydromonapterin biosynthesis